Pyrimidine synthesis in Salmonella enterica subsp enterica serovar Enteritidis str CDC 2010K 1745
Subsystem of AGORA2 Salmonella enterica subsp enterica serovar Enteritidis str CDC 2010K 1745, a genome-scale metabolic model of Salmonella enterica subsp enterica serovar Enteritidis str CDC 2010K 1745, version 2.01. It holds 23 reactions and 17 genes.

1. Carbamoyl-Phosphate Synthase (Glutamine-Hydrolysing), EC 6.3.5.5
   2 ATP + L-glutamine + Water + Bicarbonate → 2 ADP + Carbamoyl phosphate + L-glutamate + 2 proton + hydrogenphosphate  (cytosol)
   Genes: 886727.3.790_4.peg or 886727.3.791_1.peg

2. aspartate carbamoyltransferase, EC 2.1.3.2
   L-aspartate + Carbamoyl phosphate → N-Carbamoyl-L-aspartate + proton + hydrogenphosphate  (cytosol)
   Genes: 886727.3.3416_5.peg

3. Dihydroorotase, EC 3.5.2.3
   (S)-dihydroorotate + Water ⇌ N-Carbamoyl-L-aspartate + proton  (cytosol)
   Genes: 886727.3.4082_6.peg

4. CTP Synthase (Glutamine), EC 6.3.4.2
   ATP + L-glutamine + Water + UTP → ADP + CTP + L-glutamate + 2 proton + hydrogenphosphate  (cytosol)
   Genes: 886727.3.2492_19.peg

5. dihydoorotic acid dehydrogenase (quinone8), EC 1.3.5.2
   (S)-dihydroorotate + Ubiquinone-8 → Orotate + Ubiquinol-8  (cytosol)
   Genes: 886727.3.1755_12.peg

6. Orotidine-5-phosphate pyrophosphate phosphoribosyltransferase, EC 2.4.2.10
   Orotate + 5-Phospho-alpha-D-ribose 1-diphosphate → Orotidine 5-phosphate + Diphosphate  (cytosol)
   Genes: 886727.3.699_13.peg

7. Orotidine-5-Phosphate Decarboxylase, EC 4.1.1.23
   proton + Orotidine 5-phosphate → Carbon dioxide + UMP  (cytosol)
   Genes: 886727.3.4686_14.peg

8. dihydroorotic acid (menaquinone-8), EC 1.3.5.2
   (S)-dihydroorotate + Menaquinone 8 → Menaquinol 8 + Orotate  (cytosol)
   Genes: 886727.3.1755_12.peg

9. Uridine Kinase (ATP:Uridine), EC 2.7.1.213, 2.7.1.48
   ATP + Uridine → ADP + proton + UMP  (cytosol)
   Genes: SEEE1745_RS29260

10. cytidine kinase (dCTP:Cytidine), EC 2.7.1.48
   Cytidine + dCTP → CMP + dCDP + proton  (cytosol)
   Genes: SEEE1745_RS29260

11. cytidine kinase (dUTP:Cytidine), EC 2.7.1.48
   Cytidine + dUTP → CMP + dUDP + proton  (cytosol)
   Genes: SEEE1745_RS29260

12. cytidine kinase (dATP:Cytidine), EC 2.7.1.48
   Cytidine + dATP → CMP + dADP + proton  (cytosol)
   Genes: SEEE1745_RS29260

13. cytidine kinase (dGTP:Cytidine), EC 2.7.1.48
   Cytidine + dGTP → CMP + dGDP + proton  (cytosol)
   Genes: SEEE1745_RS29260

14. cytidine kinase (dTTP:Cytidine), EC 2.7.1.48
   Cytidine + dTTP → CMP + dTDP + proton  (cytosol)
   Genes: SEEE1745_RS29260

15. uridine kinase (GTP:Uridine), EC 2.7.1.48
   GTP + Uridine → GDP + proton + UMP  (cytosol)
   Genes: SEEE1745_RS29260

16. uridine kinase (ITP:Uridine), EC 2.7.1.48
   ITP(3-) + Uridine → proton + IDP(3-) + UMP  (cytosol)
   Genes: SEEE1745_RS29260

17. uridine kinase (UTP:Uridine), EC 2.7.1.48
   Uridine + UTP → proton + UDP + UMP  (cytosol)
   Genes: SEEE1745_RS29260

18. uridine kinase (dCTP:Uridine), EC 2.7.1.48
   dCTP + Uridine → dCDP + proton + UMP  (cytosol)
   Genes: SEEE1745_RS29260

19. uridine kinase (dUTP:Uridine), EC 2.7.1.48
   dUTP + Uridine → dUDP + proton + UMP  (cytosol)
   Genes: SEEE1745_RS29260

20. uridine kinase (dATP:Uridine), EC 2.7.1.48
   dATP + Uridine → dADP + proton + UMP  (cytosol)
   Genes: SEEE1745_RS29260

21. uridine kinase (dGTP:Uridine), EC 2.7.1.48
   dGTP + Uridine → dGDP + proton + UMP  (cytosol)
   Genes: SEEE1745_RS29260

22. uridine kinase (dTTP:Uridine), EC 2.7.1.48
   dTTP + Uridine → dTDP + proton + UMP  (cytosol)
   Genes: SEEE1745_RS29260

23. yUMP synthetase, EC 4.2.1.70
   alpha-D-Ribose 5-phosphate + uracil ⇌ Water + Pseudouridine 5-phosphate  (cytosol)
   Genes: (SEEE1745_RS42525 and SEEE1745_RS34130) or (SEEE1745_RS27925 and SEEE1745_RS28775 and SEEE1745_RS45990 and SEEE1745_RS43505 and SEEE1745_RS37035 and SEEE1745_RS43250)